Arginine and proline metabolism in Lactobacillus acetotolerans
Subsystem of Lactobacillus acetotolerans strain UBA4840 (Tjmoutinho/Lactobacillus), a genome-scale metabolic model of Lactobacillus acetotolerans. It holds 3 reactions and 1 gene.
The model file names no subsystems; reactions are grouped by the subsystem or pathway that their identifiers have in BiGG, VMH, KEGG or MetaCyc, so a group may be only a fragment of its pathway.

reaction | equation | compartment | EC | gene rule | PMID
rxn02374_c: L-glutamate 5-semialdehyde dehydratase (spontaneous) | L-Glutamate5-semialdehyde → H2O + H+ + 1-Pyrroline-5-carboxylate | cytosol | - | - | -
rxn00931_c: L-Proline:NADP+ 5-oxidoreductase | NADP + L-Proline ⇌ NADPH + 2 H+ + 1-Pyrroline-5-carboxylate | cytosol | 1.5.1.2 | 1600_._18_._peg_._212 | -
rxn00929_c: L-Proline:NAD+ 5-oxidoreductase | NAD + L-Proline ⇌ NADH + 2 H+ + 1-Pyrroline-5-carboxylate | cytosol | 1.5.1.2 | 1600_._18_._peg_._212 | -